Model Exported from COBRA Toolbox (emilpaulitz/PCM), a genome-scale metabolic model of an organism or community that the file does not name: subsystems with one or two reactions (part 1 of 2)

MetaCyc:L-glutamate biosynthesis V
- alpha-Ketoglutarate, 2-Oxoglutarate + Glutamine + 2 H+, proton + 2 Reduced ferredoxin => 2 Glutamate + 2 Oxidized ferredoxin in the chloroplast. L-glutamate:ferredoxin oxidoreductase (transaminating) (EC 1.4.7.1), encoded by ATYo_0_2G39660 or ATYo_0_5G12970 or ATYo_0_5G52280.

MetaCyc:ammonia assimilation cycle II
- alpha-Ketoglutarate, 2-Oxoglutarate + Glutamine + 2 H+, proton + 2 Reduced ferredoxin => 2 Glutamate + 2 Oxidized ferredoxin in the chloroplast. L-glutamate:ferredoxin oxidoreductase (transaminating) (EC 1.4.7.1), encoded by ATYo_0_2G39660 or ATYo_0_5G12970 or ATYo_0_5G52280.
- Adenosine 5-triphosphate + Ammonia + Glutamate => Adenosine 5-diphosphate + Orthophosphate + Glutamine + H+, proton in the chloroplast. Gln synthetase (EC 6.3.1.2), encoded by ATYo_0_5G36110.

MetaCyc:glutamate-glutamine shuttle
- alpha-Ketoglutarate, 2-Oxoglutarate + Glutamine + 2 H+, proton + 2 Reduced ferredoxin => 2 Glutamate + 2 Oxidized ferredoxin in the chloroplast. L-glutamate:ferredoxin oxidoreductase (transaminating) (EC 1.4.7.1), encoded by ATYo_0_2G39660 or ATYo_0_5G12970 or ATYo_0_5G52280.
- Adenosine 5-triphosphate + Ammonia + Glutamate => Adenosine 5-diphosphate + Orthophosphate + Glutamine + H+, proton in the chloroplast. Gln synthetase (EC 6.3.1.2), encoded by ATYo_0_5G36110.

MetaCyc:L-glutamate biosynthesis IV
- NADH + alpha-Ketoglutarate, 2-Oxoglutarate + Glutamine + H+, proton => NAD+ + 2 Glutamate in the chloroplast. L-glutamate:NAD+ oxidoreductase (transaminating) (EC 1.4.1.14), encoded by ATYo_0_5G52280.

MetaCyc:ammonia assimilation cycle I
- NADH + alpha-Ketoglutarate, 2-Oxoglutarate + Glutamine + H+, proton => NAD+ + 2 Glutamate in the chloroplast. L-glutamate:NAD+ oxidoreductase (transaminating) (EC 1.4.1.14), encoded by ATYo_0_5G52280.
- Adenosine 5-triphosphate + Ammonia + Glutamate => Adenosine 5-diphosphate + Orthophosphate + Glutamine + H+, proton in the chloroplast. Gln synthetase (EC 6.3.1.2), encoded by ATYo_0_5G36110.

MetaCyc:glutathione-peroxide redox reactions
- NADPH + H+, proton + Glutathione disulfide => NADP+ + 2 Glutathione in the chloroplast. glutathione:NADP+ oxidoreductase (EC 1.8.1.7), encoded by ATYo_0_3G49730.
- Hydrogen peroxide + 2 Glutathione => 2 H2O, water + Glutathione disulfide in the chloroplast. glutathione:hydrogen-peroxide oxidoreductase (EC 1.11.1.9), encoded by At4g31870. Imported from aragem model, gpr from Uniprot

MetaCyc:UTP and CTP de novo biosynthesis
- Adenosine 5-triphosphate + Uridine 5-phosphate <=> Adenosine 5-diphosphate + Uridine diphosphate in the chloroplast. ATP:UMP phosphotransferase (EC 2.7.4.14, 2.7.4.22), encoded by At3g18680.
- Adenosine 5-triphosphate + Uridine diphosphate => Adenosine 5-diphosphate + Uridine triphosphate in the chloroplast. ATP:UDP phosphotransferase (EC 2.7.4.6), encoded by ATYo_0_5G61860.

MetaCyc:glycine degradation
- Serine => Ammonia + Pyruvate in the chloroplast. L-serine ammonia-lyase (EC 4.3.1.19, 4.3.1.17), encoded by ATYo_0_3G18900.

MetaCyc:L-glutamine degradation I
- H2O, water + Glutamine => Ammonia + Glutamate in the chloroplast. L-glutamine amidohydrolase (EC 1.4.7.1, 2.6.1.85, 6.3.4.2, 6.3.5.5), encoded by ATYo_0_2G27870 or ATYo_0_2G39660 or ATYo_0_5G12970 or ATYo_0_5G52280.

MetaCyc:superoxide radicals degradation
- 2 H+, proton + 2 Superoxide <=> O2, oxygen + Hydrogen peroxide in the chloroplast. superoxide:superoxide oxidoreductase (EC 1.15.1.1), encoded by ATYo_0_2G27200.
- 2 Hydrogen peroxide => 2 H2O, water + O2, oxygen in the chloroplast. hydrogen-peroxide:hydrogen-peroxide oxidoreductase (EC 1.11.1.21, 1.11.1.6), no gene assigned. Imported from aragem model, gpr from Uniprot

MetaCyc:malate-oxaloacetate shuttle I
- NAD+ + Malate <=> NADH + Oxaloacetate + H+, proton in the chloroplast. (S)-malate:NAD+ oxidoreductase (EC 1.1.1.37), encoded by ATYo_0_3G42890.

MetaCyc:malate-oxaloacetate shuttle II
- NAD+ + Malate <=> NADH + Oxaloacetate + H+, proton in the chloroplast. (S)-malate:NAD+ oxidoreductase (EC 1.1.1.37), encoded by ATYo_0_3G42890.
- NADP+ + Malate <=> NADPH + Oxaloacetate + H+, proton in the chloroplast. (S)-malate:NADP+ oxidoreductase (EC 1.1.1.82), encoded by ATYo_0_5G57020.

MetaCyc:L-aspartate biosynthesis
- alpha-Ketoglutarate, 2-Oxoglutarate + Aspartate <=> Glutamate + Oxaloacetate in the chloroplast. L-Aspartate:2-oxoglutarate aminotransferase (EC 2.6.1.1), encoded by ATYo_0_2G21800 or ATYo_0_4G39360.

MetaCyc:L-aspartate degradation I
- alpha-Ketoglutarate, 2-Oxoglutarate + Aspartate <=> Glutamate + Oxaloacetate in the chloroplast. L-Aspartate:2-oxoglutarate aminotransferase (EC 2.6.1.1), encoded by ATYo_0_2G21800 or ATYo_0_4G39360.

MetaCyc:L-homoserine biosynthesis
- Adenosine 5-triphosphate + Aspartate => Adenosine 5-diphosphate + Aspartyl-4-phosphate in the chloroplast. ATP:L-aspartate 4-phosphotransferase (EC 2.7.2.4), encoded by ATYo_0_3G11090 or ATYo_0_4G27170 or ATYo_0_5G21060.
- NADP+ + Orthophosphate + Aspartate 4-semialdehyde <=> NADPH + H+, proton + Aspartyl-4-phosphate in the chloroplast. L-Aspartate-4-semialdehyde:NADP+ oxidoreductase (phosphorylating) (EC 1.2.1.11), no gene assigned.

MetaCyc:CMP phosphorylation
- Adenosine 5-triphosphate + Cytidine 5-monophosphate <=> Adenosine 5-diphosphate + CDP in the chloroplast. ATP:CMP phosphotransferase (EC 2.7.4.14, 2.7.4.25), no gene assigned. Imported from aragem model, gpr from Uniprot
- Adenosine 5-triphosphate + CDP => Adenosine 5-diphosphate + Cytidine triphosphate in the chloroplast. ATP:CDP phosphotransferase (EC 2.7.4.6), encoded by ATYo_0_5G61860.

MetaCyc:L-phenylalanine degradation III
- alpha-Ketoglutarate, 2-Oxoglutarate + Phenylalanine <=> Glutamate + Phenylpyruvate in the chloroplast. L-Phenylalanine:2-oxoglutarate aminotransferase (EC 2.6.1.1, 2.6.1.9), encoded by ATYo_0_2G21800 or ATYo_0_4G39360.

MetaCyc:pentose phosphate pathway (oxidative branch) I
- NADP+ + D-Glucose 6-phosphate => NADPH + 3 H+, proton + Glucono-delta-lactone-6-phosphate in the chloroplast. D-glucose-6-phosphate:NADP+ 1-oxidoreductase (EC 1.1.1.49), encoded by ATYo_0_1G18360 or ATYo_0_1G32760 or ATYo_0_5G20890 or ATYo_0_5G36250.
- H2O, water + Glucono-delta-lactone-6-phosphate => H+, proton + 6-Phospho-D-gluconate in the chloroplast. 6-Phosphogluconolactonase (EC 3.1.1.31), encoded by ATYo_0_5G31130.

MetaCyc:glycerol-3-phosphate shuttle
- NADH + H+, proton + glycerone phosphate => NAD+ + sn-Glycerol 3-phosphate in the chloroplast. sn-Glycerol-3-phosphate:NAD+ 2-oxidoreductase (EC 1.1.1.8), no gene assigned.

MetaCyc:glutathione biosynthesis
- Adenosine 5-triphosphate + Glutamate + Cysteine => Adenosine 5-diphosphate + Orthophosphate + gamma-L-Glutamyl-L-cysteine in the chloroplast. L-glutamate:L-cysteine gamma-ligase (ADP-forming) (EC 6.3.2.2), encoded by ATYo_0_4G30410.
- Adenosine 5-triphosphate + Glycine + gamma-L-Glutamyl-L-cysteine => Adenosine 5-diphosphate + Orthophosphate + Glutathione + 2 H+, proton in the chloroplast. gamma-L-glutamyl-L-cysteine:glycine ligase (ADP-forming) (EC 6.3.2.3), encoded by At5g27380. Imported from aragem model, gpr from Uniprot

MetaCyc:L-cysteine biosynthesis I
- Hydrosulfide + O-Acetyl-L-serine => Acetate + Cysteine in the chloroplast. O3-acetyl-L-serine:hydrogen-sulfide 2-amino-2-carboxyethyltransferase; (EC 2.5.1.47), encoded by ATYo_0_2G42170.

MetaCyc:L-leucine degradation I
- alpha-Ketoglutarate, 2-Oxoglutarate + L-Leucine <=> Glutamate + 4-Methyl-2-oxopentanoate in the chloroplast. L-Leucine:2-oxoglutarate aminotransferase (EC 2.6.1.42), encoded by ATYo_0_3G44970.

MetaCyc:mevalonate pathway I (eukaryotes and bacteria)
- [PR0101] Isopentenyl_diphosphate <=> Dimethylallyl_diphosphate in the chloroplast. isopentenyl-diphosphate Delta3-Delta2-isomerase (EC 5.3.3.2), encoded by ATYo_0_3G11860 or ATYo_0_5G24090.

MetaCyc:adenosine deoxyribonucleotides de novo biosynthesis I
- Adenosine 5-triphosphate + dADP => Adenosine 5-diphosphate + dATP in the chloroplast. ATP:dADP phosphotransferase (EC 2.7.4.6), encoded by ATYo_0_5G61860.

MetaCyc:purine deoxyribonucleosides salvage
- Adenosine 5-triphosphate + dADP => Adenosine 5-diphosphate + dATP in the chloroplast. ATP:dADP phosphotransferase (EC 2.7.4.6), encoded by ATYo_0_5G61860.
- Adenosine 5-triphosphate + H+, proton + dGDP => Adenosine 5-diphosphate + dGTP in the chloroplast. ATP:dGDP phosphotransferase (EC 2.7.4.6), encoded by At4g11010 or At4g23900 or At5g63310.

MetaCyc:photosynthesis light reactions I (plastocyanin)
- NADP+ + H+, proton + 2 Reduced ferredoxin <=> NADPH + 2 Oxidized ferredoxin in the chloroplast. Ferredoxin:NADP+ oxidoreductase (EC 1.18.1.2), encoded by ATYo_0_1G28800 and ATYo_0_5G64810.

MetaCyc:L-valine degradation I
- alpha-Ketoglutarate, 2-Oxoglutarate + L-Valine <=> Glutamate + 3-Methyl-2-oxobutanoate in the chloroplast. L-Valine:2-oxoglutarate aminotransferase (EC 2.6.1.42), encoded by ATYo_0_3G44970.

MetaCyc:L-phenylalanine biosynthesis III (cytosolic, plants)
- H+, proton + Prephenate <=> H2O, water + CO2, carbon dioxide + Phenylpyruvate in the chloroplast. prephenate hydro-lyase (decarboxylating; phenylpyruvate-forming) (EC 4.2.1.91, 4.2.1.51), encoded by ATYo_0_1G17220 or ATYo_0_2G26870 or ATYo_0_3G16960 or ATYo_0_5G29380.

MetaCyc:L-citrulline degradation
- Adenosine 5-triphosphate + Carbamate <=> Adenosine 5-diphosphate + H+, proton + Carbamoyl phosphate in the chloroplast. ATP:carbamate phosphotransferase (EC 6.3.5.5), encoded by ATYo_0_1G36900 or ATYo_0_3G36730.
- L-Ornithine + Carbamoyl phosphate <=> Orthophosphate + L-Citrulline in the chloroplast. Carbamoyl-phosphate:L-ornithine carbamoyltransferase (EC 2.1.3.3), encoded by ATYo_0_1G67700.

MetaCyc:L-threonine biosynthesis
- Adenosine 5-triphosphate + Homoserine => Adenosine 5-diphosphate + H+, proton + O-Phosphohomoserine in the chloroplast. H-Ser kinase (EC 2.7.1.39), encoded by ATYo_0_2G17180.
- H2O, water + O-Phosphohomoserine => Orthophosphate + L-Threonine in the chloroplast. O-phospho-L-homoserine phosphate-lyase (adding water;L-threonine-forming) (EC 4.2.3.1), encoded by ATYo_0_1G65270 or ATYo_0_4G37250.

MetaCyc:L-serine biosynthesis I
- NAD+ + 3-Phosphoglycerate <=> NADH + H+, proton + 3-Phosphohydroxypyruvate in the chloroplast. 3-Phospho-D-glycerate:NAD+ 2-oxidoreductase (EC 1.1.1.95), encoded by ATYo_0_1G26710 or ATYo_0_3G28640 or ATYo_0_4G41670.
- alpha-Ketoglutarate, 2-Oxoglutarate + O-Phosphoserine <=> Glutamate + 3-Phosphohydroxypyruvate in the chloroplast. 3-Phosphoserine:2-oxoglutarate aminotransferase (EC 2.6.1.52), encoded by ATYo_0_2G17500 or ATYo_0_4G43080.

Fatty acid metabolism
- [FA0705] CoA 3:1;O2 [Malonyl-Coenzyme A] + holo-[acyl-carrier-protein] <=> CoA + Malonyl-acyl-carrier-protein in the chloroplast. malonyl-CoA:[acyl-carrier-protein] S-malonyltransferase (EC 2.3.1.39, 2.3.1.85, 2.3.1.86, 2.3.1.-), encoded by ATYo_0_2G28970.

MetaCyc:3-dehydroquinate biosynthesis I
- H2O, water + Phosphoenolpyruvate + Erythrose 4-phosphate <=> Orthophosphate + 3-Deoxy-D-arabino-heptulosonate-7-phosphate in the chloroplast. Phosphoenolpyruvate:D-erythrose-4-phosphate C-(1-carboxyvinyl)transferase (phosphate hydrolysing, 2-carboxy-2-oxoethyl-forming) (EC 2.5.1.54), encoded by ATYo_0_1G31010 or ATYo_0_4G40930 or ATYo_0_4G47360.
- 3-Deoxy-D-arabino-heptulosonate-7-phosphate => Orthophosphate + 3-Dehydroquinate in the chloroplast. 2-Dehydro-3-deoxy-D-arabino-heptonate 7-phosphate phosphate-lyase (cyclyzing) (EC 4.2.3.4), encoded by ATYo_0_5G64740.

MetaCyc:L-isoleucine degradation I
- alpha-Ketoglutarate, 2-Oxoglutarate + H+, proton + L-Isoleucine <=> Glutamate + (S)-3-Methyl-2-oxopentanoic acid in the chloroplast. L-Isoleucine:2-oxoglutarate aminotransferase (EC 2.6.1.42), encoded by ATYo_0_3G44970.

MetaCyc:UDP-N-acetyl-D-glucosamine biosynthesis II
- alpha-D-Glucose 6-phosphate <=> D-Fructose 6-phosphate in the chloroplast. alpha-D-Glucose 6-phosphate ketol-isomerase (EC 5.3.1.9), encoded by ATYo_0_4G31890.

MetaCyc:sucrose degradation III (sucrose invertase)
- alpha-D-Glucose 6-phosphate <=> D-Fructose 6-phosphate in the chloroplast. alpha-D-Glucose 6-phosphate ketol-isomerase (EC 5.3.1.9), encoded by ATYo_0_4G31890.

MetaCyc:gallate biosynthesis
- 3-Dehydroquinate <=> H2O, water + 3-Dehydroshikimate in the chloroplast. 3-dehydroquinate hydro-lyase (EC 4.2.1.10), encoded by ATYo_0_3G15620.

MetaCyc:L-proline biosynthesis I (from L-glutamate)
- L-glutamic <=> H2O, water + H+, proton + (S)-1-pyrroline-5-carboxylate in the chloroplast. (spontaneous), no gene assigned.

MetaCyc:L-proline biosynthesis III (from L-ornithine)
- L-glutamic <=> H2O, water + H+, proton + (S)-1-pyrroline-5-carboxylate in the chloroplast. (spontaneous), no gene assigned.
- alpha-Ketoglutarate, 2-Oxoglutarate + L-Ornithine + H+, proton <=> Glutamate + L-glutamic in the chloroplast. L-ornithine:2-oxo-acid aminotransferase (EC 2.6.1.13), no gene assigned. Evidence and GPR from Uniprot or BRENDA

MetaCyc:L-proline degradation I
- L-glutamic <=> H2O, water + H+, proton + (S)-1-pyrroline-5-carboxylate in the chloroplast. (spontaneous), no gene assigned.

MetaCyc:seleno-amino acid biosynthesis (plants)
- O-Acetyl-L-serine + Hydrogen selenide => Acetate + H+, proton + L-Selenocysteine in the chloroplast. O3-Acetyl-L-serine acetate-lyase (adding hydrogen sulfide) (EC 2.5.1.47), encoded by ATYo_0_2G42170.
- H2O, water + L-Selenocystathionine => Ammonia + Pyruvate + Selenohomocysteine in the chloroplast. selenocystathionine L-homocysteine-lyase (deaminating) (EC 4.4.1.13), encoded by At3g57050.

MetaCyc:beta-carotene biosynthesis
- Lycopene => gamma-carotene in the chloroplast. carotenoid beta-end group lyase (decyclizing) (EC 5.5.1.19), no gene assigned.
- gamma-carotene => beta-Carotene in the chloroplast. carotenoid beta-end group lyase (decyclizing) (EC 5.5.1.19), no gene assigned.

MetaCyc:violaxanthin, antheraxanthin and zeaxanthin interconversion
- O2, oxygen + 2 H+, proton + 2 Reduced ferredoxin + Zeaxanthin => H2O, water + 2 Oxidized ferredoxin + Antheraxanthin in the chloroplast. zeaxanthin,NADH:oxygen oxidoreductase (EC 1.14.15.21), encoded by ATYo_0_5G65650.
- O2, oxygen + 2 H+, proton + 2 Reduced ferredoxin + Antheraxanthin => H2O, water + 2 Oxidized ferredoxin + Violaxanthin in the chloroplast. zeaxanthin,NADH:oxygen oxidoreductase (EC 1.14.15.21), encoded by ATYo_0_5G65650.

MetaCyc:neoxanthin biosynthesis
- Violaxanthin <=> neoxanthin in the chloroplast. violaxanthin-neoxanthin isomerase (epoxide-opening) (EC 5.3.99.9), no gene assigned.
- neoxanthin <=> 9'-cis-Neoxanthin in the chloroplast. rxn04758 (EC 1.14.15.24), encoded by ATYo_0_4G32980 or ATYo_0_5G51420.

MetaCyc:abscisic acid biosynthesis
- O2, oxygen + 9'-cis-Neoxanthin <=> Xanthoxin + C25-Allenic-apo-aldehyde in the chloroplast. 9'-cis-Neoxanthin:9-cis-epoxycarotenoid dioxygenase (EC 1.13.11.51), encoded by ATYo_0_3G23500.

MetaCyc:zeaxanthin biosynthesis
- O2, oxygen + 2 H+, proton + 2 Reduced ferredoxin + beta-Carotene => H2O, water + 2 Oxidized ferredoxin + beta-Cryptoxanthin in the chloroplast. beta-carotene,reduced ferredoxin [iron-sulfur] cluster:oxygen 3-oxidoreductase (EC 1.14.15.24), encoded by ATYo_0_4G32980 or ATYo_0_5G51420.
- O2, oxygen + 2 H+, proton + 2 Reduced ferredoxin + beta-Cryptoxanthin => H2O, water + 2 Oxidized ferredoxin + Zeaxanthin in the chloroplast. beta-cryptoxanthin,reduced ferredoxin [iron-sulfur] cluster:oxygen 3-oxidoreductase (EC 1.14.15.24), encoded by ATYo_0_4G32980 or ATYo_0_5G51420.

MetaCyc:GDP-alpha-D-glucose biosynthesis
- beta-D-glucose 6-phosphate <=> Glucose 1-phosphate in the chloroplast. Phosphoglucomutase (EC 5.4.2.2), encoded by ATYo_0_5G50690.
- 2 H+, proton + Glucose 1-phosphate <=> D-Glucose 6-phosphate in the chloroplast. alpha-D-glucose 1,6-phosphomutase (EC 5.4.2.2), encoded by ATYo_0_5G50690.

MetaCyc:dTDP-beta-L-rhamnose biosynthesis
- beta-D-glucose 6-phosphate <=> Glucose 1-phosphate in the chloroplast. Phosphoglucomutase (EC 5.4.2.2), encoded by ATYo_0_5G50690.
- 2 H+, proton + Glucose 1-phosphate <=> D-Glucose 6-phosphate in the chloroplast. alpha-D-glucose 1,6-phosphomutase (EC 5.4.2.2), encoded by ATYo_0_5G50690.

MetaCyc:ascorbate glutathione cycle
- Hydrogen peroxide + 2 Ascorbate => 2 H2O, water + 2 Monodehydroascorbate in the chloroplast. L-ascorbate peroxidase (EC 1.11.1.11), encoded by ATYo_0_1G69700 or ATYo_0_4G16120.

MetaCyc:CO2 fixation into oxaloacetate (anaplerotic)
- H+, proton + Bicarbonate <=> H2O, water + CO2, carbon dioxide in the chloroplast. carbonate hydro-lyase (carbon-dioxide-forming) (EC 4.2.1.1), encoded by ATYo_0_3G10570.

MetaCyc:cyanate degradation
- H+, proton + Bicarbonate <=> H2O, water + CO2, carbon dioxide in the chloroplast. carbonate hydro-lyase (carbon-dioxide-forming) (EC 4.2.1.1), encoded by ATYo_0_3G10570.

MetaCyc:sulfate activation for sulfonation
- Adenosine 5-triphosphate + Sulfate + H+, proton => Diphosphate, Pyrophosphate + Adenosine 5-phosphosulfate in the chloroplast. ATP sulfurylase (EC 2.7.7.4), encoded by ATYo_0_3G32050 or ATYo_0_4G21890 or ATYo_0_5G42940.
- Adenosine 5-triphosphate + 3 H+, proton + Adenosine 5-phosphosulfate => Adenosine 5-diphosphate + 3'-Phosphoadenylyl sulfate in the chloroplast. ATP:adenylylsulfate 3'-phosphotransferase (EC 2.7.1.25), encoded by At2g14750 or At4g39940 or At5g67520. Imported from aragem model, gpr from Uniprot

MetaCyc:UMP biosynthesis I
- H2O, water + 2 Adenosine 5-triphosphate + Glutamine + Bicarbonate => 2 Adenosine 5-diphosphate + Orthophosphate + Glutamate + 2 H+, proton + Carbamoyl phosphate in the chloroplast. CBP synthase (EC 6.3.5.5), encoded by ATYo_0_1G36900 and ATYo_0_3G36730.

UMP synthesis
- H2O, water + 2 Adenosine 5-triphosphate + Glutamine + Bicarbonate => 2 Adenosine 5-diphosphate + Orthophosphate + Glutamate + 2 H+, proton + Carbamoyl phosphate in the chloroplast. CBP synthase (EC 6.3.5.5), encoded by ATYo_0_1G36900 and ATYo_0_3G36730.

MetaCyc:L-glutamine biosynthesis I
- Adenosine 5-triphosphate + Ammonia + Glutamate => Adenosine 5-diphosphate + Orthophosphate + Glutamine + H+, proton in the chloroplast. Gln synthetase (EC 6.3.1.2), encoded by ATYo_0_5G36110.

glutamine synthesis
- Adenosine 5-triphosphate + Ammonia + Glutamate => Adenosine 5-diphosphate + Orthophosphate + Glutamine + H+, proton in the chloroplast. Gln synthetase (EC 6.3.1.2), encoded by ATYo_0_5G36110.

THF recycling
- Adenosine 5-triphosphate + Formate + 5,6,7,8-Tetrahydrofolate => Adenosine 5-diphosphate + Orthophosphate + 10-Formyltetrahydrofolate in the chloroplast. For-THF ligase (EC 6.3.4.3), no gene assigned.

MetaCyc:NADP biosynthesis
- Adenosine 5-triphosphate + NAD+ => NADP+ + Adenosine 5-diphosphate + H+, proton in the chloroplast. NAD kinase (EC 2.7.1.23), encoded by ATYo_0_1G30230.

NADP synthesis
- Adenosine 5-triphosphate + NAD+ => NADP+ + Adenosine 5-diphosphate + H+, proton in the chloroplast. NAD kinase (EC 2.7.1.23), encoded by ATYo_0_1G30230.

MetaCyc:nitrate reduction II (assimilatory)
- 8 H+, proton + Nitrite + 6 Reduced ferredoxin => 2 H2O, water + Ammonia + 6 Oxidized ferredoxin in the chloroplast. Fd-NO2 reductase (EC 1.7.7.1), encoded by ATYo_0_2G16000.

nitrate assimilation
- 8 H+, proton + Nitrite + 6 Reduced ferredoxin => 2 H2O, water + Ammonia + 6 Oxidized ferredoxin in the chloroplast. Fd-NO2 reductase (EC 1.7.7.1), encoded by ATYo_0_2G16000.

pyrophosphate recycling
- H2O, water + Diphosphate, Pyrophosphate => 2 Orthophosphate + H+, proton in the chloroplast. inorganic PPiase (EC 3.6.1.1), encoded by ATYo_0_5G17880.
- Uridine triphosphate + H+, proton + Glucose 1-phosphate <=> Diphosphate, Pyrophosphate + UDP-Glucose in the chloroplast. UDPG pyrophosphorylase (EC 2.7.7.9), encoded by ATYo_0_3G51020.

NAD synthesis
- glycerone phosphate + iminoaspartate => 2 H2O, water + Orthophosphate + H+, proton + quinolinate in the chloroplast. Quinolinate synthase (EC 2.5.1.72), encoded by ATYo_0_5G49220.
- 2 H+, proton + 5-Phosphoribosyl 1-pyrophosphate + quinolinate => CO2, carbon dioxide + Diphosphate, Pyrophosphate + Nicotinic acid ribonucleotide in the chloroplast. quinolinic acid phosphoribosyltransferase (EC 2.4.2.19), no gene assigned.

PRPP synthesis
- Adenosine 5-triphosphate + D-Ribose 5-phosphate => Adenosine 5-monophosphate + H+, proton + 5-Phosphoribosyl 1-pyrophosphate in the chloroplast. R5P diphosphokinase (EC 2.7.6.1), encoded by ATYo_0_1G19790 or ATYo_0_1G39120 or ATYo_0_2G33980 or ATYo_0_2G42970.

ADN salvage
- Adenosine 5-triphosphate + D-Ribose => Adenosine 5-diphosphate + H+, proton + D-Ribose 5-phosphate in the chloroplast. Ribokinase (EC 2.7.1.15), encoded by ATYo_0_1G26150.

pyruvate decarboxylation
- (R)-N6-lipoyl-L-lysyl-[protein] + 2-(alpha-Hydroxyethyl)thiamine diphosphate => ThPP, Thiamine pyrophosphate + (R)-N6-(S8-acetyldihydrolipoyl)-L-lysine residue in the chloroplast. Pyr dehydrogenase (EC 1.2.4.1), encoded by ATYo_0_1G10090 or ATYo_0_1G37120 or ATYo_0_2G33220.
- CoA + (R)-N6-(S8-acetyldihydrolipoyl)-L-lysine residue <=> [FA0705] CoA 2:0 [Acetyl coenzyme A] + (R)-N6-dihydrolipoyl-L-lysyl-(protein) in the chloroplast. DHL acetyltransferase (EC 2.3.1.12), encoded by ATYo_0_1G40720 or ATYo_0_3G34790.

MetaCyc:UDP-alpha-D-galactose biosynthesis
- UDP-Glucose <=> UDP-alpha-D-galactose in the chloroplast. UDPG epimerase (EC 5.1.3.2), encoded by ATYo_0_2G37520.

UDP-galactose synthesis
- UDP-Glucose <=> UDP-alpha-D-galactose in the chloroplast. UDPG epimerase (EC 5.1.3.2), encoded by ATYo_0_2G37520.

lysophosphatidic acid synthesis, chloroplast
- sn-Glycerol 3-phosphate [chloroplast] + [FA0706] 16:0-acp [Hexadecanoyl-[acyl-carrier-protein]] [chloroplast] => holo-[acyl-carrier-protein] [chloroplast] + [GP1005] LPA(16:0/0:0) [chloroplastMembrane]. glycerol 3-phosphate acyltransferase (EC 2.3.1.15), encoded by ATYo_0_1G38960. PMID 16774646.
- sn-Glycerol 3-phosphate [chloroplast] + [FA0706] 18:1(9Z)-acp [Oleoyl-(acyl-carrier-protein)] [chloroplast] => holo-[acyl-carrier-protein] [chloroplast] + [GP1005] LPA(18:1(9Z)/0:0), prokaryotic [chloroplastMembrane]. glycerol 3-phosphate acyltransferase (EC 2.3.1.15), encoded by ATYo_0_1G38960. PMID 16774646.

phosphatidic acid synthesis, chloroplast
- [FA0706] 16:0-acp [Hexadecanoyl-[acyl-carrier-protein]] [chloroplast] + [GP1005] LPA(16:0/0:0) [chloroplastMembrane] => holo-[acyl-carrier-protein] [chloroplast] + [GP1001] PA(16:0/16:0) [chloroplastMembrane]. 1-acyl-sn-glycerol-3-phosphate acyltransferase (EC 2.3.1.n4), encoded by ATYo_0_4G37970. PMID 15169931.
- [FA0706] 16:0-acp [Hexadecanoyl-[acyl-carrier-protein]] [chloroplast] + [GP1005] LPA(18:1(9Z)/0:0), prokaryotic [chloroplastMembrane] => holo-[acyl-carrier-protein] [chloroplast] + [GP1001] PA(18:1(9Z)/16:0), prokaryotic [chloroplastMembrane]. 1-acyl-sn-glycerol-3-phosphate acyltransferase (EC 2.3.1.n4), encoded by ATYo_0_4G37970. PMID 15169931.

CDP-diacylglycerol synthesis, chloroplast
- Cytidine triphosphate [chloroplast] + H+, proton [chloroplast] + [GP1001] PA(18:1(9Z)/16:0), prokaryotic [chloroplastMembrane] => Diphosphate, Pyrophosphate [chloroplast] + [GP1301] CDP-DG(18:1(9Z)/16:0), prokaryotic [chloroplastMembrane]. CDP-diacylglycerol synthase (EC 2.7.7.41), encoded by ATYo_0_2G43600 or ATYo_0_3G55340.

phosphatidylglycerophosphate synthesis, chloroplast
- sn-Glycerol 3-phosphate [chloroplast] + [GP1301] CDP-DG(18:1(9Z)/16:0), prokaryotic [chloroplastMembrane] => Cytidine 5-monophosphate [chloroplast] + H+, proton [chloroplast] + [GP0501] PGP(18:1(9Z)/16:0), prokaryotic [chloroplastMembrane]. phosphatidylglycerol-phosphate synthase (EC 2.7.8.5), encoded by ATYo_0_2G37700.

sulfolipid synthesis, eukaryotic pathway
- UDP-6-sulfoquinovose [chloroplast] + [GL0201] DG(16:0/18:2(9Z,12Z)), eukaryotic [chloroplastMembrane] => Uridine diphosphate [chloroplast] + H+, proton [chloroplast] + [GL0501] SQDG(16:0/18:2(9Z,12Z)), eukaryotic [chloroplastMembrane]. sulfoquinovosyl transferase (EC 2.4.1.-), encoded by ATYo_0_5G10200.
- O2, oxygen [chloroplast] + 2 H+, proton [chloroplast] + 2 Reduced ferredoxin [chloroplast] + [GL0501] SQDG(16:0/18:2(9Z,12Z)), eukaryotic [chloroplastMembrane] => 2 H2O, water [chloroplast] + 2 Oxidized ferredoxin [chloroplast] + [GL0501] SQDG(16:0/18:3(9Z,12Z,15Z)), eukaryotic [chloroplastMembrane]. sn-2 acyl-lipid omega-3 desaturase, chloroplastic (EC 1.14.19.35), encoded by ATYo_0_3G20060 or ATYo_0_5G14280. PMID 15545277.

MetaCyc:sulfoquinovosyl diacylglycerol biosynthesis
- UDP-Glucose + H+, proton + Sulfite => H2O, water + UDP-6-sulfoquinovose in the chloroplast. UDP-sulfoquinovose synthase (EC 3.13.1.1), encoded by ATYo_0_4G40450.

lipid remodeling, heat shock stress
- H2O, water [chloroplast] + [GL0501] MGDG(18:3(9Z,12Z,15Z)/16:2(7Z,10Z)), prokaryotic [chloroplastMembrane] => H+, proton [chloroplast] + [FA0101] FA 18:3(9Z,12Z,15Z) [chloroplastMembrane] + [GL0401] MGMG(0:0/16:2(7Z,10Z)) [chloroplast]. heat Inducible Lipase (EC 3.1.1.-), no gene assigned.

MetaCyc:alpha-linolenate metabolites biosynthesis
- O2, oxygen [chloroplast] + [FA0101] FA 18:3(9Z,12Z,15Z) [chloroplastMembrane] => [FA0200] FA 18:3;O2 [(9Z,11E,15Z)-(13S)-Hydroperoxyoctadeca-9,11,15-trienoate] [chloroplastMembrane]. 13-lipoperoxidase (EC 1.13.11.12), encoded by ATYo_0_1G60310 or ATYo_0_1G65020 or ATYo_0_3G41050.

MetaCyc:traumatin and (Z)-3-hexen-1-yl acetate biosynthesis
- O2, oxygen [chloroplast] + [FA0101] FA 18:3(9Z,12Z,15Z) [chloroplastMembrane] => [FA0200] FA 18:3;O2 [(9Z,11E,15Z)-(13S)-Hydroperoxyoctadeca-9,11,15-trienoate] [chloroplastMembrane]. 13-lipoperoxidase (EC 1.13.11.12), encoded by ATYo_0_1G60310 or ATYo_0_1G65020 or ATYo_0_3G41050.

MetaCyc:geranyl diphosphate biosynthesis
- [PR0101] Isopentenyl_diphosphate + Dimethylallyl_diphosphate => Diphosphate, Pyrophosphate + Geranyl_diphosphate in the chloroplast. dimethylallyltranstransferase_d0 (EC 2.5.1.1), no gene assigned.

MetaCyc:trans, trans-farnesyl diphosphate biosynthesis
- [PR0101] Isopentenyl_diphosphate + Dimethylallyl_diphosphate => Diphosphate, Pyrophosphate + Geranyl_diphosphate in the chloroplast. dimethylallyltranstransferase_d0 (EC 2.5.1.1), no gene assigned.
- [PR0101] Isopentenyl_diphosphate + Geranyl_diphosphate => Diphosphate, Pyrophosphate + [PR010301] trans_trans-Farnesyl_diphosphate in the chloroplast. (2E,6E)-farnesyl diphosphate synthase (EC 2.5.1.10), encoded by ATYo_0_3G23570 or ATYo_0_3G23610 or ATYo_0_3G38990 or (ATYo_0_2G18440 and ATYo_0_4G45840) or (ATYo_0_4G44210 and ATYo_0_4G45840).

MetaCyc:polyisoprenoid biosynthesis
- [PR0101] Isopentenyl_diphosphate + Geranyl_diphosphate => Diphosphate, Pyrophosphate + [PR010301] trans_trans-Farnesyl_diphosphate in the chloroplast. (2E,6E)-farnesyl diphosphate synthase (EC 2.5.1.10), encoded by ATYo_0_3G23570 or ATYo_0_3G23610 or ATYo_0_3G38990 or (ATYo_0_2G18440 and ATYo_0_4G45840) or (ATYo_0_4G44210 and ATYo_0_4G45840).

MetaCyc:geranylgeranyl diphosphate biosynthesis
- [PR0101] Isopentenyl_diphosphate + [PR010301] trans_trans-Farnesyl_diphosphate <=> Diphosphate, Pyrophosphate + Geranylgeranyl_diphosphate in the chloroplast. geranylgeranyl pyrophosphate synthetase d0 (EC 2.5.1.29), encoded by ATYo_0_2G18440 or ATYo_0_3G23570 or ATYo_0_3G23610 or ATYo_0_3G38990 or ATYo_0_4G44210 or At1g17050 or At1g78510 or (ATYo_0_2G18440 and ATYo_0_4G45840) or (ATYo_0_4G44210 and ATYo_0_4G45840).

MetaCyc:plaunotol biosynthesis
- [PR0101] Isopentenyl_diphosphate + [PR010301] trans_trans-Farnesyl_diphosphate <=> Diphosphate, Pyrophosphate + Geranylgeranyl_diphosphate in the chloroplast. geranylgeranyl pyrophosphate synthetase d0 (EC 2.5.1.29), encoded by ATYo_0_2G18440 or ATYo_0_3G23570 or ATYo_0_3G23610 or ATYo_0_3G38990 or ATYo_0_4G44210 or At1g17050 or At1g78510 or (ATYo_0_2G18440 and ATYo_0_4G45840) or (ATYo_0_4G44210 and ATYo_0_4G45840).

MetaCyc:alpha-carotene biosynthesis
- Lycopene => delta-Carotene in the chloroplast. carotenoid psi-end group lyase (decyclizing); 5.5.1.18, encoded by ATYo_0_5G55720.
- delta-Carotene => alpha-Carotene in the chloroplast. carotenoid beta-end group lyase (decyclizing); 5.5.1.19, no gene assigned.

MetaCyc:lutein biosynthesis
- delta-Carotene => alpha-Carotene in the chloroplast. carotenoid beta-end group lyase (decyclizing); 5.5.1.19, no gene assigned.

MetaCyc:L-asparagine biosynthesis I
- H2O, water + Adenosine 5-triphosphate + Aspartate + Glutamine => Diphosphate, Pyrophosphate + Adenosine 5-monophosphate + Glutamate + H+, proton + L-Asparagine in the chloroplast. L-aspartate:L-glutamine amido-ligase (AMP-forming) (EC 6.3.5.4), no gene assigned.

MetaCyc:4-aminobenzoate biosynthesis I
- Glutamine + H+, proton + Chorismate => Glutamate + 4-Amino-4-deoxychorismate in the chloroplast. chorismate:L-glutamine aminotransferase; 2.6.1.85, encoded by ATYo_0_2G27870.
- 4-Amino-4-deoxychorismate => Pyruvate + H+, proton + 4-Aminobenzoate; p-ABA in the chloroplast. 4-amino-4-deoxychorismate pyruvate-lyase; 4.1.3.38, encoded by (ATYo_0_2G28560 and At1g24807 and At3g55870 and At5g57890) or (ATYo_0_2G28560 and At1g24909 and At3g55870 and At5g57890) or (ATYo_0_2G28560 and At1g25220 and At3g55870 and At5g57890) or (ATYo_0_2G28560 and At1g24807 and At5g05730 and At5g57890) or (ATYo_0_2G28560 and At1g24909 and At5g05730 and At5g57890) or (ATYo_0_2G28560 and At1g25220 and At5g05730 and At5g57890).